1235790.0 (lanl/friendlyNets): Reactions with no subsystem (part 2 of 2)
Organism: Eubacterium sp. 14-2
237 reactions and 199 genes.

reaction | equation | compartment | EC | gene rule | PMID
rxn05385_c0: 5-methyl-3-oxo-hexanoyl-ACP:NADP+ oxidoreductase | 5-methyl-3-oxo-hexanoyl-ACP + NADPH + H+ ⇌ 5-methyl-3-hydroxy-hexanoyl-ACP + NADP | cytosol | 1.1.1.0 | EOT26710.1 | -
rxn03406_c0: Undecaprenyl-diphospho-N-acetylmuramoyl-(N-acetylglucosamine)- | Undecaprenyl-diphospho-N-acetylmuramoyl-(N-acetylglucosamine)-L-alanyl-D-glutamyl-L-lysyl-D-alanyl-D-alanine + ATP + NH3 → Undecaprenyl-diphospho-N-acetylmuramoyl-(N-acetylglucosamine)-L-alanyl-D-glutaminyl-L-lysyl-D-alanyl-D-alanine + ADP + Phosphate + H+ | cytosol | 6.3.1.2 | EOT26575.1 or EOT22474.1 | -
rxn09562_c0: guanylate kinase (GMP:dATP) | H+ + dATP + GMP ⇌ GDP + dADP | cytosol | - | EOT27796.1 | -
rxn13784_c0: RNA transcription | → RNA transcription | cytosol | - | (EOT23560.1 or EOT23559.1) and EOT22660.1 and EOT24034.1 and EOT27058.1 and EOT28742.1 and (EOT23560.1 or EOT23559.1) and EOT25454.1 | -
rxn08893_c0: murein D,D-carboxypeptidase (murein5p4p) (periplasm) | two linked disacharide pentapeptide and tetrapeptide murein units (uncrosslinked, middle of chain) + H2O ⇌ D-Alanine + two linked disacharide tetrapeptide murein units (uncrosslinked, middle of chain) | cytosol | 3.4.16.4 | EOT27746.1 or EOT27242.1 or EOT27205.1 or EOT22596.1 or EOT22265.1 or EOT24598.1 | -
rxn09359_c0: UDP-N-acetylmuramoyl-L-alanyl-D-gamma-glutamyl-meso-2,6-diaminopimelate-D-alanine L,D-carboxypeptidase | UDP-N-acetylmuramoyl-L-alanyl-D-gamma-glutamyl-meso-2,6-diaminopimelate-D-alanine + H2O ⇌ UDP-N-acetylmuramoyl-L-alanyl-D-gamma-glutamyl-meso-2-6-diaminopimelate + D-Alanine | cytosol | - | EOT22600.1 | -
rxn08890_c0: murein D,D-carboxypeptidase (murein5px4p) (periplasm) | two disacharide linked murein units, pentapeptide crosslinked tetrapeptide (A2pm->D-ala) (middle of chain) + H2O ⇌ D-Alanine + two disacharide linked murein units, tetrapeptide corsslinked tetrapeptide (A2pm->D-ala) (middle of chain) | cytosol | 3.4.16.4 | EOT27746.1 or EOT27242.1 or EOT27205.1 or EOT22596.1 or EOT22265.1 or EOT24598.1 | -
rxn10191_c0: D-alanine-poly(phosphoribitol) ligase | 45 ATP + 45 D-Alanine + Prenol-45n teichoic acid → 45 PPi + 45 AMP + 90 H+ + Prenol-45n teichoic acid-alanine substituted | cytosol | 6.1.1.13 | - | -
rxn10318_c0: stearoyl-lipoteichoic acid synthesis (n=24), unlinked, D-alanine substituted | 24 ATP + 24 D-Alanine + Stearoyllipoteichoic acid (n=24), linked, unsubstituted → 24 PPi + 24 AMP + 48 H+ + Stearoyllipoteichoic acid (n=24), linked, D-alanine substituted | cytosol | - | - | -
rxn08895_c0: murein D,D-endopeptidase (murein4px4p) (periplasm) | two disacharide linked murein units, tetrapeptide corsslinked tetrapeptide (A2pm->D-ala) (middle of chain) + H2O ⇌ two linked disacharide tetrapeptide murein units (uncrosslinked, middle of chain) | cytosol | - | EOT27746.1 or EOT27242.1 or EOT27205.1 or EOT22596.1 or EOT22265.1 or EOT24598.1 | -
rxn07980_c0: 3-hydroxyacyl-[acyl-carrier-protein] dehydratase (n-C18:1) | (R)-3-hydroxy-cis-vacc-11-enoyl-[acyl-carrier protein] ⇌ trans-3-cis-11-vacceoyl-[acyl-carrier protein] + H2O | cytosol | 4.2.1.61 | EOT26062.1 | -
rxn08306_c0: CDP-diacylglycerol synthetase (n-C12:0) | 1,2-didodecanoyl-sn-glycerol 3-phosphate + CTP → CDP-1,2-didodecanoylglycerol + PPi + H+ | cytosol | 2.7.7.41 | EOT27808.1 | -
rxn09205_c0: Phosphatidylserine syntase (n-C12:0) | L-Serine + CDP-1,2-didodecanoylglycerol → CMP + 2 H+ + phosphatidylserine didodecanoyl | cytosol | 2.7.8.8 | EOT22257.1 | -
rxn09197_c0: Phosphatidylserine decarboxylase (n-C12:0) | phosphatidylserine didodecanoyl + 2 H+ → phosphatidylethanolamine didodecanoyl + CO2 | cytosol | 4.1.1.65 | EOT26861.1 | -
rxn05389_c0: 7-methyl-3-oxo-octanoyl-ACP:NADP+ oxidoreductase | 7-methyl-3-oxo-octanoyl-ACP + NADPH + H+ ⇌ NADP + 7-methyl-3-hydroxy-octanoyl-ACP | cytosol | 1.1.1.0 | EOT26710.1 | -
rxn05390_c0: 7-methyl-3-hydroxy-octanoyl-ACP hydro-lyase | 7-methyl-3-hydroxy-octanoyl-ACP ⇌ 7-methyl-trans-oct-2-enoyl-ACP + H2O | cytosol | 4.2.1.0 | EOT26062.1 | -
rxn01133_c0: Acetyl-CoA:maltose O-acetyltransferase | Acetyl-CoA + Maltose → Acetyl-maltose + CoA | cytosol | 2.3.1.79 | EOT21604.1 or EOT26843.1 or EOT24395.1 | -
rxn08120_c0: apolipoprotein N-acyltransferase (phosphatidylglycerol, periplasm) | Phosphatidylglycerol dihexadecanoyl + applipoprotein ⇌ 2-Acyl-sn-glycero-3-phosphoglycerol hexadecanoyl + H+ + Lipoprotein | cytosol | - | EOT28276.1 or EOT28276.1 | -
rxn08119_c0: apolipoprotein N-acyltransferase (phosphatidylethanolamine, periplasm) | applipoprotein + phosphatidylethanolamine dihexadecanoyl ⇌ Lipoprotein + H+ + 2-Acyl-sn-glycero-3-phosphoethanolamine (n-C16:0) | cytosol | - | EOT28276.1 or EOT28276.1 | -
rxn12643_c0: aminopeptidase | Ala-Leu + H2O → L-Alanine + L-Leucine | cytosol | 3.4.13.18 | EOT28732.1 | -
rxn05251_c0: FACOAL170(anteiso) | fa12 + ATP + CoA → fa12coa + PPi + AMP | cytosol | 6.2.1.3 | EOT28323.1 or EOT23348.1 | -
rxn13782_c0: Protein biosynthesis | → Protein biosynthesis | cytosol | - | (EOT26670.1 and EOT22513.1 and EOT22494.1 and EOT22560.1 and EOT27091.1 and EOT23565.1 and EOT28713.1 and EOT27766.1 and EOT28728.1 and EOT28726.1 and EOT26009.1 and EOT21700.1 and EOT28723.1 and EOT27822.1 and EOT25512.1 and EOT28739.1 and EOT23462.1 and (EOT26607.1 or EOT26671.1) and EOT28717.1 and EOT24038.1 and EOT27823.1 and EOT28714.1 and EOT28709.1 and EOT26609.1 and EOT23463.1 and EOT28710.1 and EOT24630.1 and EOT22288.1 and EOT25485.1 and EOT28720.1 and EOT26610.1 and EOT22550.1 and EOT27204.1 and EOT28712.1 and EOT26608.1 and EOT28722.1 and EOT21744.1 and EOT28729.1 and EOT24023.1 and EOT28711.1 and EOT27351.1 and EOT21701.1 and EOT28716.1 and (EOT28324.1 or EOT23597.1 or EOT24293.1) and EOT27492.1 and EOT28719.1 and EOT24027.1 and EOT23566.1 and EOT28725.1 and EOT24573.1 and EOT28724.1 and EOT22562.1 and EOT23557.1 and EOT25518.1 and EOT27821.1 and EOT28727.1 and EOT28744.1 and EOT28741.1 and EOT26072.1 and EOT27281.1 and EOT23558.1 and EOT25519.1 and EOT28740.1 and EOT28715.1 and EOT26701.1 and EOT28718.1 and EOT27768.1 and EOT28721.1) or EOT23564.1 or EOT23359.1 or EOT23567.1 | -
rxn05430_c0: 14-methyl-3-oxo-pentadecanoyl-ACP:NADP+ oxidoreductase | 14-methyl-3-oxo-pentadecanoyl-ACP + NADPH + H+ ⇌ 14-methyl-3-hydroxy-pentadecanoyl-ACP + NADP | cytosol | 1.1.1.0 | EOT26710.1 | -
rxn09176_c0: polyphosphate kinase | ATP + Phosphate ⇌ ADP + PPi | cytosol | 2.7.4.1 | EOT27828.1 | -
rxn03269_c0: dTDP-6-deoxy-L-mannose:NADP+ 4-oxidoreductase | GDP-L-rhamnose + NADP ⇌ GDP-4-oxo-L-rhamnose + NADPH + H+ | cytosol | 1.1.1.133 | EOT26605.1 or EOT28294.1 | -
rxn05364_c0: 6-methyl-3-oxo-octanoyl-ACP:NADP+ oxidoreductase | 6-methyl-3-oxo-octanoyl-ACP + NADPH + H+ ⇌ NADP + 6-methyl-3-hydroxy-octanoyl-ACP | cytosol | 1.1.1.0 | EOT26710.1 | -
rxn05365_c0: 6-methyl-3-hydroxy-octanoyl-ACP hydro-lyase | 6-methyl-3-hydroxy-octanoyl-ACP ⇌ 6-methyl-trans-oct-2-enoyl-ACP + H2O | cytosol | 4.2.1.0 | EOT26062.1 | -
rxn08310_c0: CDP-diacylglycerol synthetase (n-C16:1) | 1,2-dihexadec-9-enoyl-sn-glycerol 3-phosphate + CTP → PPi + H+ + CDP-1,2-dihexadec-9-enoylglycerol | cytosol | 2.7.7.41 | EOT27808.1 | -
rxn09209_c0: Phosphatidylserine syntase (n-C16:1) | CDP-1,2-dihexadec-9-enoylglycerol + L-Serine → phosphatidylserine dihexadec-9-enoyl + CMP + 2 H+ | cytosol | 2.7.8.8 | EOT22257.1 | -
rxn09201_c0: Phosphatidylserine decarboxylase (n-C16:1) | 2 H+ + phosphatidylserine dihexadec-9-enoyl → phosphatidylethanolamine dihexadec-9enoyl + CO2 | cytosol | 4.1.1.65 | EOT26861.1 | -
rxn10224_c0: anteisopentadecanoyl-phosphatidate cytidylyltransferase | 1,2-dianteisopentadecanoyl-sn-glycerol 3-phosphate + CTP → PPi + H+ + CDP-1,2-dianteisopentadecanoylglycerol | cytosol | 2.7.7.41 | EOT27808.1 | -
rxn10230_c0: anteisopentadecanoyl-CDPdiacylglycerol-serine O-phosphatidyltransferase | CDP-1,2-dianteisopentadecanoylglycerol + L-Serine → Dianteisopentadecanoylphosphatidylserine + CMP + 2 H+ | cytosol | 2.7.8.8 | EOT22257.1 | -
rxn10236_c0: anteisopentadecanoyl-phosphatidylserine decarboxylase | 2 H+ + Dianteisopentadecanoylphosphatidylserine → Dianteisopentadecanoylphosphatidylethanolamine + CO2 | cytosol | 4.1.1.65 | EOT26861.1 | -
rxn08073_c0: N-Acetyl-D-glucosamine(anhydrous)N-Acetylmuramyl-tripeptide amidase | N-Acetyl-D-glucosamine(anhydrous)N-Acetylmuramyl-tripeptide + H2O ⇌ L-alanine-D-glutamate-meso-2,6-diaminoheptanedioate + N-Acetyl-D-glucosamine(anhydrous)N-Acetylmuramic acid | cytosol | - | EOT28594.1 or EOT28376.1 or EOT26546.1 or EOT28389.1 or EOT21730.1 or EOT28574.1 or EOT26523.1 or EOT28803.1 or EOT27700.1 | -
rxn08123_c0: anhydrous-N-Acetylmuramyl-tripeptide amidase | 1,6-anhydrous-N-Acetylmuramyl-tripeptide + H2O ⇌ 1,6-anhydrous-N-Acetylmuramate + L-alanine-D-glutamate-meso-2,6-diaminoheptanedioate | cytosol | - | EOT28594.1 or EOT28376.1 or EOT26546.1 or EOT28389.1 or EOT21730.1 or EOT28574.1 or EOT26523.1 or EOT28803.1 or EOT27700.1 | -
rxn08124_c0: anhydrous-N-Acetylmuramyl-tetrapeptide amidase | 1,6-anhydrous-N-Acetylmuramyl-tetrapeptide + H2O ⇌ L-alanine-D-glutamate-meso-2,6-diaminoheptanedioate-D-alanine + 1,6-anhydrous-N-Acetylmuramate | cytosol | - | EOT28594.1 or EOT28376.1 or EOT26546.1 or EOT28389.1 or EOT21730.1 or EOT28574.1 or EOT26523.1 or EOT28803.1 or EOT27700.1 | -
rxn08076_c0: N-Acetyl-D-glucosamine(anhydrous)N-Acetylmuramyl-tetrapeptide amidase | N-Acetyl-D-glucosamine(anhydrous)N-Acetylmuramyl-tetrapeptide + H2O ⇌ L-alanine-D-glutamate-meso-2,6-diaminoheptanedioate-D-alanine + N-Acetyl-D-glucosamine(anhydrous)N-Acetylmuramic acid | cytosol | - | EOT28594.1 or EOT28376.1 or EOT26546.1 or EOT28389.1 or EOT21730.1 or EOT28574.1 or EOT26523.1 or EOT28803.1 or EOT27700.1 | -
rxn05376_c0: 12-methyl-3-oxo-tetra-decanoyl-ACP:NADP+ oxidoreductase | 12-methyl-3-oxo-tetra-decanoyl-ACP + NADPH + H+ ⇌ NADP + 12-methyl-3-hydroxy-tetra-decanoyl-ACP | cytosol | 1.1.1.0 | EOT26710.1 | -
rxn05377_c0: 12-methyl-3-hydroxy-tetra-decanoyl-ACP hydro-lyase | 12-methyl-3-hydroxy-tetra-decanoyl-ACP ⇌ 12-methyl-trans-tetra-dec-2-enoyl-ACP + H2O | cytosol | 4.2.1.0 | EOT26062.1 | -
rxn08847_c0: Lysophospholipase L2 (2-acylglycerophosphoglycerol, n-C14:1) | 2-Acyl-sn-glycero-3-phosphoglycerol tetradec-7-enoyl + H2O → H+ + Glycerophosphoglycerol + tetradecenoate | cytosol | 3.1.1.5 | EOT27425.1 or EOT24568.1 | -
rxn05380_c0: 14-methyl-3-oxo-hexa-decanoyl-ACP:NADP+ oxidoreductase | 14-methyl-3-oxo-hexa-decanoyl-ACP + NADPH + H+ ⇌ 14-methyl-3-hydroxy-hexa-decanoyl-ACP + NADP | cytosol | 1.1.1.0 | EOT26710.1 | -
rxn00066_c0: NADH:hydrogen-peroxide oxidoreductase | NADH + H2O2 + H+ → 2 H2O + NAD | cytosol | 1.11.1.1 | EOT24265.1 or EOT24266.1 | -
rxn08380_c0: 1-Deoxy-D-xylulose kinase | 1-Deoxy-D-xylulose + ATP → ADP + H+ + 1-deoxy-D-xylulose5-phosphate | cytosol | 2.7.1.- | EOT28758.1 | -
rxn01103_c0: 3-Phospho-D-glyceroyl phosphate phosphohydrolase | H2O + 1,3-Bisphospho-D-glycerate → Phosphate + H+ + 3-Phosphoglycerate | cytosol | 3.6.1.7 | EOT28691.1 | -
rxn05397_c0: 11-methyl-3-oxo-dodecanoyl-ACP:NADP+ oxidoreductase | 11-methyl-3-oxo-dodecanoyl-ACP + NADPH + H+ ⇌ 11-methyl-3-hydroxy-dodecanoyl-ACP + NADP | cytosol | 1.1.1.0 | EOT26710.1 | -
rxn05405_c0: 15-methyl-3-oxo-hexa-decanoyl-ACP:NADP+ oxidoreductase | 15-methyl-3-oxo-hexa-decanoyl-ACP + NADPH + H+ ⇌ 15-methyl-3-hydroxy-hexa-decanoyl-ACP + NADP | cytosol | 1.1.1.0 | EOT26710.1 | -
rxn00547_c0: ATP:D-fructose 6-phosphotransferase | D-Fructose + ATP → ADP + H+ + D-fructose-6-phosphate | cytosol | 2.7.1.1, 2.7.1.4 | EOT25484.1 | -
rxn00558_c0: D-glucose-6-phosphate aldose-ketose-isomerase | D-glucose-6-phosphate ⇌ D-fructose-6-phosphate | cytosol | 5.3.1.9 | EOT22525.1 | -
rxn08089_c0: 1-octadec-7-enoyl-sn-glycerol 3-phosphate O-acyltransferase (n-C18:1) | Octadecenoyl-ACP + H+ + 1-octadec-11-enoyl-sn-glycerol 3-phosphate → 1,2-dioctadec-11-enoyl-sn-glycerol 3-phosphate + ACP | cytosol | 2.3.1.51 | EOT28249.1 | -
rxn08312_c0: CDP-diacylglycerol synthetase (n-C18:1) | CTP + 1,2-dioctadec-11-enoyl-sn-glycerol 3-phosphate → PPi + H+ + CDP-1,2-dioctadec-11-enoylglycerol | cytosol | 2.7.7.41 | EOT27808.1 | -
rxn09211_c0: Phosphatidylserine syntase (n-C18:1) | L-Serine + CDP-1,2-dioctadec-11-enoylglycerol → phosphatidylserine dioctadec-11-enoyl + CMP + 2 H+ | cytosol | 2.7.8.8 | EOT22257.1 | -
rxn09203_c0: Phosphatidylserine decarboxylase (n-C18:1) | 2 H+ + phosphatidylserine dioctadec-11-enoyl → phosphatidylethanolamine dioctadec-11-enoyl + CO2 | cytosol | 4.1.1.65 | EOT26861.1 | -
rxn10221_c0: anteisoheptadecanoyl-phosphatidate cytidylyltransferase | 1,2-dianteisoheptadecanoyl-sn-glycerol 3-phosphate + CTP → PPi + H+ + CDP-1,2-dianteisoheptadecanoylglycerol | cytosol | 2.7.7.41 | EOT27808.1 | -
rxn10227_c0: anteisoheptadecanoyl-CDPdiacylglycerol-serine O-phosphatidyltransferase | CDP-1,2-dianteisoheptadecanoylglycerol + L-Serine → Dianteisoheptadecanoylphosphatidylserine + CMP + 2 H+ | cytosol | 2.7.8.8 | EOT22257.1 | -
rxn10233_c0: anteisoheptadecanoyl-phosphatidylserine decarboxylase | 2 H+ + Dianteisoheptadecanoylphosphatidylserine → Dianteisoheptadecanoylphosphatidylethanolamine + CO2 | cytosol | 4.1.1.65 | EOT26861.1 | -
rxn07979_c0: 3-hydroxyacyl-[acyl-carrier-protein] dehydratase (n-C18:0) | R-3-Hydroxyoctadecanoyl-acyl-carrierprotein- ⇌ trans-octadec-2-enoyl-[acyl-carrier protein] + H2O | cytosol | 4.2.1.61 | EOT26062.1 | -
rxn05460_c0: 3-Oxooctodecanoyl-ACP:malonyl-[acyl-carrier-protein] C-acyltransferase (decarboxylating) | hexadecanoyl-acp + Malonyl-acyl-carrierprotein- → CO2 + ACP + 3-Oxooctodecanoyl-ACP | cytosol | 2.3.1.0 | EOT26064.1 | -
rxn05461_c0: 3-Hydroxyoctodecanoyl-ACP:NADP+ oxidoreductase | 3-Oxooctodecanoyl-ACP + NADPH + H+ ⇌ 3-Hydroxyoctodecanoyl-ACP + NADP | cytosol | 1.1.1.0 | EOT26065.1 or EOT26710.1 | -
rxn05462_c0: trans-Octodec-2-enoyl-ACP hydro-lyase | 3-Hydroxyoctodecanoyl-ACP ⇌ trans-Octodec-2-enoyl-ACP + H2O | cytosol | 4.2.1.0 | EOT26062.1 | -
rxn08793_c0: L-Lactate dehydrogenase (menaquinone) | L-Lactate + Menaquinone 8 → Pyruvate + Menaquinol 8 | cytosol | 1.1.2.3 | EOT27050.1 | -
rxn05393_c0: 9-methyl-3-oxo-decanoyl-ACP:NADP+ oxidoreductase | 9-methyl-3-oxo-decanoyl-ACP + NADPH + H+ ⇌ 9-methyl-3-hydroxy-decanoyl-ACP + NADP | cytosol | 1.1.1.0 | EOT26710.1 | -
rxn05394_c0: 9-methyl-3-hydroxy-decanoyl-ACP hydro-lyase | 9-methyl-3-hydroxy-decanoyl-ACP ⇌ 9-methyl-trans-dec-2-enoyl-ACP + H2O | cytosol | 4.2.1.0 | EOT26062.1 | -
rxn08840_c0: Lysophospholipase L2 (2-acylglycerophosphoethanolamine, n-C14:1) | 2-Acyl-sn-glycero-3-phosphoethanolamine tetradec-7-enoyl + H2O → H+ + Glycerophosphoethanolamine + tetradecenoate | cytosol | 3.1.1.5 | EOT27425.1 or EOT24568.1 | -
rxn05247_c0: FACOAL140(ISO) | fa1 + ATP + CoA → fa1coa + PPi + AMP | cytosol | 6.2.1.3 | EOT28323.1 or EOT23348.1 | -
rxn08309_c0: CDP-diacylglycerol synthetase (n-C16:0) | 1,2-dihexadecanoyl-sn-glycerol 3-phosphate + CTP → PPi + H+ + CDP-1,2-dihexadecanoylglycerol | cytosol | 2.7.7.41 | EOT27808.1 | -
rxn09208_c0: Phosphatidylserine syntase (n-C16:0) | L-Serine + CDP-1,2-dihexadecanoylglycerol → CMP + 2 H+ + phosphatidylserine dihexadecanoyl | cytosol | 2.7.8.8 | EOT22257.1 | -
rxn09200_c0: Phosphatidylserine decarboxylase (n-C16:0) | phosphatidylserine dihexadecanoyl + 2 H+ → CO2 + phosphatidylethanolamine dihexadecanoyl | cytosol | 4.1.1.65 | EOT26861.1 | -
rxn03892_c0: PPTT | Isopentenyldiphosphate + pendp → PPi + H+ + all-trans-Hexaprenyl diphosphate | cytosol | 2.5.1.-, 2.5.1.33 | EOT23381.1 | -
rxn03891_c0: trans-hexaprenyltranstransferase | Isopentenyldiphosphate + all-trans-Hexaprenyl diphosphate → all-trans-Heptaprenyl diphosphate + PPi + H+ | cytosol | 2.5.1.-, 2.5.1.30 | EOT23381.1 | -
rxn12008_c0: rxn12008 | Isopentenyldiphosphate + all-trans-Heptaprenyl diphosphate → Farnesylfarnesylgeraniol + PPi + H+ | cytosol | 2.5.1.- | - | -
rxn05252_c0: FACOAL170(ISO) | fa11 + ATP + CoA → fa11coa + PPi + AMP | cytosol | 6.2.1.3 | EOT28323.1 or EOT23348.1 | -
rxn08808_c0: Lysophospholipase L1 (2-acylglycerophosphoethanolamine, n-C18:0) (periplasm) | H2O + H+ + L-2-Lysophosphatidylethanolamine → Glycerophosphoethanolamine + ocdca | cytosol | 3.1.1.5 | EOT27425.1 or EOT24568.1 | -
rxn05249_c0: FACOAL150(ISO) | fa3 + ATP + CoA → fa3coa + PPi + AMP | cytosol | 6.2.1.3 | EOT28323.1 or EOT23348.1 | -
rxn10223_c0: isopentadecanoyl-phosphatidate cytidylyltransferase | 1,2-diisopentadecanoyl-sn-glycerol 3-phosphate + CTP → PPi + H+ + CDP-1,2-diisopentadecanoylglycerol | cytosol | 2.7.7.41 | EOT27808.1 | -
rxn10229_c0: isopentadecanoyl-CDPdiacylglycerol-serine O-phosphatidyltransferase | L-Serine + CDP-1,2-diisopentadecanoylglycerol → CMP + 2 H+ + Diisopentadecanoylphosphatidylserine | cytosol | 2.7.8.8 | EOT22257.1 | -
rxn10235_c0: isopentadecanoyl-phosphatidylserine decarboxylase | Diisopentadecanoylphosphatidylserine + 2 H+ → Diisopentadecanoylphosphatidylethanolamine + CO2 | cytosol | 4.1.1.65 | EOT26861.1 | -
rxn08819_c0: Lysophospholipase L2 (2-acylglycerophosphotidate, n-C14:1) | 2-tetradec-7-enoyl-sn-glycerol 3-phosphate + H2O → 2 H+ + Glycerol-3-phosphate + tetradecenoate | cytosol | 3.1.1.5 | EOT27425.1 or EOT24568.1 | -
rxn08898_c0: murein D,D-endopeptidase (murein4px4px4p) (periplasm) | three disacharide linked murein units (tetrapeptide crosslinked tetrapeptide (A2pm->D-ala) & tetrapeptide corsslinked tetrapeptide (A2pm->D-ala)) (middle of chain) + H2O ⇌ three disacharide linked murein units (tetrapeptide crosslinked tetrapeptide (A2pm->D-ala), one uncrosslinked tetrapaptide) (middle of chain) | cytosol | - | EOT27746.1 or EOT27242.1 or EOT27205.1 or EOT22596.1 or EOT22265.1 or EOT24598.1 | -
rxn05414_c0: 6-methyl-3-oxo-heptanoyl-ACP:NADP+ oxidoreductase | 6-methyl-3-oxo-heptanoyl-ACP + NADPH + H+ ⇌ 6-methyl-3-hydroxy-heptanoyl-ACP + NADP | cytosol | 1.1.1.0 | EOT26710.1 | -
rxn03409_c0: Undecaprenyl-diphospho-N-acetylmuramoyl-(N-acetylglucosamine)- | ATP + NH3 + Undecaprenyl-diphospho-N-acetylmuramoyl--N-acetylglucosamine-L-ala-D-glu-meso-2-6-diaminopimeloyl-D-ala-D-ala → Undecaprenyl-diphospho-N-acetylmuramoyl-(N-acetylglucosamine)-L-alanyl-D-glutaminyl-meso-2,6-diaminopimeloyl-D-alanyl-D-alanine + ADP + Phosphate + H+ | cytosol | 6.3.1.2 | EOT26575.1 or EOT22474.1 | -
rxn08942_c0: Maltodextrin phosphorylase (maltohexaose) | Phosphate + Maltohexaose ⇌ Glucose-1-phosphate + Maltopentaose | cytosol | - | EOT21743.1 or EOT24517.1 | -
rxn08941_c0: Maltodextrin phosphorylase (maltopentaose) | Maltopentaose + Phosphate ⇌ Glucose-1-phosphate + Maltotetraose | cytosol | - | EOT21743.1 or EOT24517.1 | -
rxn05740_c0: 1,4-alpha-glucan-branching enzyme | Phosphate + Glycogen ⇌ Glucose-1-phosphate + glycogen(n-1) | cytosol | - | EOT21743.1 or EOT24517.1 | -
rxn08615_c0: glycogen synthase (ADPGlc) | glycogen(n-1) + ADPglucose ⇌ Glycogen + ADP | cytosol | 2.4.1.21 | EOT27382.1 or EOT27171.1 | -
rxn07977_c0: 3-hydroxyacyl-[acyl-carrier-protein] dehydratase (n-C14:1) | (R)-3-hydroxy-cis-myristol-7-eoyl-[acyl-carrier protein] ⇌ trans-3-cis-7-myristoleoyl-[acyl-carrier protein] + H2O | cytosol | 4.2.1.61 | EOT26062.1 | -
rxn05368_c0: 8-methyl-3-oxo-decanoyl-ACP:NADP+ oxidoreductase | 8-methyl-3-oxo-decanoyl-ACP + NADPH + H+ ⇌ 8-methyl-3-hydroxy-decanoyl-ACP + NADP | cytosol | 1.1.1.0 | EOT26710.1 | -
rxn05360_c0: 4-methyl-3-oxo-hexanoyl-ACP:NADP+ oxidoreductase | 4-methyl-3-oxo-hexanoyl-ACP + NADPH + H+ ⇌ 4-methyl-3-hydroxy-hexanoyl-ACP + NADP | cytosol | 1.1.1.0 | EOT26710.1 | -
rxn00950_c0: Cystathionine L-homocysteine-lyase (deaminating) | Cystathionine + H2O → NH3 + Pyruvate + Homocysteine | cytosol | 4.4.1.8 | EOT21600.1 | -
rxn08131_c0: 4-amino-2-methyl-5-phosphomethylpyrimidine synthetase | H2O + NAD + AIR ⇌ NADH + 2 Formate + 4 H+ + 4-Amino-5-phosphomethyl-2-methylpyrimidine | cytosol | - | EOT24700.1 | -
rxn04046_c0: Cobalt-precorrin-2 C(20)-methyltransferase | S-Adenosyl-L-methionine + 2 H+ + Cobalt-precorrin 2 ⇌ S-Adenosyl-homocysteine + Cobalt-precorrin 3 | cytosol | 2.1.1.151 | EOT24322.1 | -
rxn10220_c0: isoheptadecanoyl-phosphatidate cytidylyltransferase | 1,2-diisoheptadecanoyl-sn-glycerol 3-phosphate + CTP → PPi + H+ + CDP-1,2-diisoheptadecanoylglycerol | cytosol | 2.7.7.41 | EOT27808.1 | -
rxn10226_c0: isoheptadecanoyl-CDPdiacylglycerol-serine O-phosphatidyltransferase | CDP-1,2-diisoheptadecanoylglycerol + L-Serine → Diisoheptadecanoylphosphatidylserine + CMP + 2 H+ | cytosol | 2.7.8.8 | EOT22257.1 | -
rxn10232_c0: isoheptadecanoyl-phosphatidylserine decarboxylase | 2 H+ + Diisoheptadecanoylphosphatidylserine → Diisoheptadecanoylphosphatidylethanolamine + CO2 | cytosol | 4.1.1.65 | EOT26861.1 | -
rxn05372_c0: 10-methyl-3-oxo-dodecanoyl-ACP:NADP+ oxidoreductase | 10-methyl-3-oxo-dodecanoyl-ACP + NADPH + H+ ⇌ 10-methyl-3-hydroxy-dodecanoyl-ACP + NADP | cytosol | 1.1.1.0 | EOT26710.1 | -
rxn05426_c0: 12-methyl-3-oxo-tridecanoyl-ACP:NADP+ oxidoreductase | 12-methyl-3-oxo-tridecanoyl-ACP + NADPH + H+ ⇌ 12-methyl-3-hydroxy-tridecanoyl-ACP + NADP | cytosol | 1.1.1.0 | EOT26710.1 | -
rxn00104_c0: polyphosphate kinase | ATP + PPi + H+ ⇌ ADP + Triphosphate | cytosol | 2.7.4.1 | EOT27828.1 | -
rxn10052_c0: adenylate kinase (Inorganic triphosphate) | AMP + Triphosphate ⇌ ADP + PPi | cytosol | - | EOT28731.1 | -
rxn42230_c0 | Reduced-Flavoproteins + 2 Cbi(II) + 2 ATP ⇌ Oxidized-Flavoproteins + 3 H+ + 2 Triphosphate + 2 Adenosyl cobinamide | cytosol | 2.5.1.17 | EOT22706.1 or EOT26913.1 or EOT21726.1 | -
rxn03194_c0: (S)-2-Aceto-2-hydroxybutanoate pyruvate-lyase (carboxylating) | 2-Oxobutyrate + 2-Hydroxyethyl-ThPP ⇌ TPP + 2-Aceto-2-hydroxybutanoate | cytosol | 2.2.1.6 | (EOT26645.1 or EOT25990.1) and (EOT26644.1 or EOT27548.1) | -
rxn04132_c0: rxn04132 | 5-Hydroxyisourate + H2O → CO2 + H+ + (R)-Allantoin | cytosol | - | - | -
rxn04133_c0: rxn04133 | H2O + 5-Hydroxyisourate → Allantoin + CO2 + H+ | cytosol | - | - | -
rxn23589_c0: RXN-13329 | NH3 + Glyoxalate → H2O + Iminoglycine | cytosol | - | - | -
rxn02898_c0: O-Succinylbenzoyl-CoA 1,4-dihydroxy-2-naphthoate-lyase | Succinylbenzoyl-CoA → CoA + 1-4-Dihydroxy-2-naphthoate | cytosol | 4.1.3.36 | - | -
rxn12868_c0: Biotin synthase | H2O + ATP + 2 NAD + H2S + Dethiobiotin → 2 NADH + PPi + AMP + 3 H+ + BIOT | cytosol | - | - | -
rxn10282_c0: stearoyl-UDP-glucosyltransferase (monoglucosyl) | 1,2-Diacyl-sn-glycerol dioctadecanoyl + UDP-glucose → Monoglucosyl-1,2 distearoylglycerol + UDP | cytosol | - | - | -
rxn10273_c0: stearoyl-UDP-glucosyltransferase (diglucosyl) | UDP-glucose + Monoglucosyl-1,2 distearoylglycerol → UDP + Diglucosyl-1,2 distearoylglycerol | cytosol | - | - | -
rxn10291_c0: stearoyl-lipoteichoic acid synthesis (n=24), linked, unsubstituted | 24 CDPglycerol + Diglucosyl-1,2 distearoylglycerol → 24 CMP + 24 H+ + Stearoyllipoteichoic acid (n=24), linked, unsubstituted | cytosol | 2.7.8.12 | - | -
rxn10309_c0: stearoyl-lipoteichoic acid synthesis (n=24), linked, N-acetylglucosamine substituted | 24 UDP-N-acetylglucosamine + Stearoyllipoteichoic acid (n=24), linked, unsubstituted → 24 UDP + Stearoyllipoteichoic acid (n=24), linked, N-acetyl-D-glucosamine | cytosol | 2.7.8.- | - | -
rxn10300_c0: stearoyl-lipoteichoic acid synthesis (n=24), linked, glucose substituted | 24 UDP-glucose + Stearoyllipoteichoic acid (n=24), linked, unsubstituted → 24 UDP + Stearoyllipoteichoic acid (n=24), linked, glucose substituted | cytosol | 2.4.1.52 | - | -
rxn08299_c0: diacylglycerol kinase (n-C18:0) | ATP + 1,2-Diacyl-sn-glycerol dioctadecanoyl → ADP + 1,2-dioctadecanoyl-sn-glycerol 3-phosphate | cytosol | 2.7.1.107 | - | -
rxn08311_c0: CDP-diacylglycerol synthetase (n-C18:0) | 1,2-dioctadecanoyl-sn-glycerol 3-phosphate + CTP → CDP-1,2-dioctadecanoylglycerol + PPi + H+ | cytosol | 2.7.7.41 | EOT27808.1 | -
rxn09210_c0: Phosphatidylserine syntase (n-C18:0) | L-Serine + CDP-1,2-dioctadecanoylglycerol → CMP + 2 H+ + phosphatidylserine dioctadecanoyl | cytosol | 2.7.8.8 | EOT22257.1 | -
rxn09202_c0: Phosphatidylserine decarboxylase (n-C18:0) | phosphatidylserine dioctadecanoyl + 2 H+ → phosphatidylethanolamine dioctadecanoyl + CO2 | cytosol | 4.1.1.65 | EOT26861.1 | -
rxn00137_c0: Adenosine 3',5'-bisphosphate 3'-phosphohydrolase | H2O + Adenosine 3-5-bisphosphate → Phosphate + AMP | cytosol | 3.1.3.7 | - | -
rxn10192_c0: CDP-glycerol:poly(glycerophosphate) glycerophosphotransferase | 45 CDPglycerol + N-Acetyl-beta-D-mannosaminyl-1,4-N-acetyl-D- glucosaminyldiphosphoundecaprenol → 45 CMP + 45 H+ + Prenol-45n teichoic acid | cytosol | 2.7.8.12 | - | -
rxn10193_c0: Poly(glycerol-phosphate) alpha-glucosyltransferase | 45 UDP-glucose + Prenol-45n teichoic acid → 45 UDP + Prenol-45n teichoic acid-glucose substituted | cytosol | 2.4.1.52 | - | -
rxn10095_c0: 4-amino-2-methyl-5-phosphomethylpyrimidine synthetase | H2O + AIR → 2 Formate + 4 H+ + 4-Amino-5-phosphomethyl-2-methylpyrimidine | cytosol | - | - | -
rxn30917_c0: RXN-7678 | Chlorophyll b + NADP → 7(1)-Hydroxychlorophyll a + NADPH + O2 | cytosol | - | - | -
rxn06672_c0: biotin-carboxyl-carrier-protein:carbon-dioxide ligase (ADP-forming) | H2CO3 + Holo-[carboxylase] + ATP → Carboxybiotin-carboxyl-carrier protein + ADP + Phosphate + H+ | cytosol | 6.3.4.14 | EOT26063.1 and EOT22519.1 and EOT26061.1 | -
rxn06673_c0: Acetyl-CoA:carbon-dioxide ligase (ADP-forming) | Acetyl-CoA + Carboxybiotin-carboxyl-carrier protein → Malonyl-CoA + Holo-[carboxylase] | cytosol | 6.4.1.2 | EOT27207.1 and (EOT24374.1 or EOT27207.1 or EOT26060.1) | -